complete metabolite info (LewisLabUCSD/celegans_reconciliation): Pentose and glucuronate interconversions
Organism: an organism or community that the file does not name
13 reactions and 80 genes.

1. UTP:alpha-D-glucose-1-phosphate uridylyltransferase (RC00289)
   D-Glucose 1-phosphate [cytosol] + H+ [mitochondrion] + UTP [cytosol] <-> Diphosphate [cytosol] + UDPglucose [mitochondrion]
   Genes: D1005.2 or K08E3.5

2. UDP-glucose:NAD+ 6-oxidoreductase (RC00286)
   H2O [cytosol] + 2 NAD+ [cytosol] + UDPglucose [mitochondrion] -> 3 H+ [mitochondrion] + 2 NADH [extracellular space] + UDP-D-glucuronate [cytosol]
   Genes: sqv-4

3. UDPglucuronate beta-D-glucuronosyltransferase (acceptor-unspecific); beta-D-glucuronoside glucuronosohydrolase (RCC0053)
   H2O [cytosol] + UDP-D-glucuronate [cytosol] -> H+ [mitochondrion] + UDP [cytosol] + D-Glucuronate [extracellular space]
   Genes: (C03A7.13 or C55H1.1 or F10D2.12 or F54C1.1 or H10D18.6 or H23N18.4 or K04A8.10 or ugt-1 or ugt-10 or ugt-11 or ugt-12 or ugt-13 or ugt-14 or ugt-15 or ugt-16 or ugt-17 or ugt-18 or ugt-19 or ugt-2 or ugt-20 or ugt-21 or ugt-22 or ugt-23 or ugt-24 or ugt-25 or ugt-26 or ugt-27 or ugt-29 or ugt-3 or ugt-30 or ugt-31 or ugt-32 or ugt-33 or ugt-34 or ugt-35 or ugt-36 or ugt-37 or ugt-38 or ugt-39 or ugt-4 or ugt-40 or ugt-41 or ugt-42 or ugt-43 or ugt-44 or ugt-45 or ugt-46 or ugt-47 or ugt-48 or ugt-49 or ugt-5 or ugt-50 or ugt-51 or ugt-52 or ugt-53 or ugt-54 or ugt-55 or ugt-56 or ugt-58 or ugt-59 or ugt-6 or ugt-60 or ugt-61 or ugt-62 or ugt-63 or ugt-64 or ugt-65 or ugt-7 or ugt-8 or ugt-9) and (Y105E8B.9)

4. gulonate dehydrogenase, endoplasmic reticulum (RC01481)
   H+ [mitochondrion] + NADPH [cytosol] + D-Glucuronate [extracellular space] <-> NADP+ [extracellular space] + L-Gulonate [cytosol]
   Genes: unknown gene

5. L-Gulonate:NAD+ 3-oxidoreductase (RC02640)
   NAD+ [cytosol] + L-Gulonate [cytosol] <-> H+ [mitochondrion] + NADH [extracellular space] + 3-Dehydro-L-gulonate [cytosol]
   Genes: Y71F9B.9

6. dehydro-L-gulonate decarboxylase (RC01905)
   H+ [mitochondrion] + 3-Dehydro-L-gulonate [cytosol] -> CO2 [extracellular space] + L-Xylulose [cytosol]
   Genes: unknown gene

7. Xylitol:NADP+ 4-oxidoreductase (L-xylulose-forming) (RC01904)
   H+ [mitochondrion] + NADPH [cytosol] + L-Xylulose [cytosol] <-> NADP+ [extracellular space] + Xylitol [nucleus]
   Genes: dhs-21

8. xylitol:NADP+ oxidoreductase (RC01431)
   H+ [mitochondrion] + NADPH [cytosol] + D-Xylose [cytosol] <-> NADP+ [extracellular space] + Xylitol [nucleus]
   Genes: Y39G8B.1

9. xylitol dehydrogenase (D-xyulose-forming) (RC01896)
   NAD+ [cytosol] + Xylitol [nucleus] <-> H+ [mitochondrion] + NADH [extracellular space] + D-Xylulose [nucleus]
   Genes: R04B5.5 or R04B5.6

10. ATP:D-xylulose 5-phosphotransferase (RC01639)
   ATP [cytosol] + D-Xylulose [nucleus] -> ADP [nucleus] + H+ [mitochondrion] + D-Xylulose 5-phosphate [cytosol]
   Genes: R08D7.7

11. L-arabinitol 4-dehydrogenase (RC01903)
   NAD+ [cytosol] + L-Arabinitol [cytosol] <-> H+ [mitochondrion] + NADH [extracellular space] + L-Xylulose [cytosol]
   Genes: unknown gene

12. L-Arabitol:NAD+ 1-oxidoreductase (RC01758)
   H+ [mitochondrion] + NADH [extracellular space] + L-Arabinose [nucleus] <-> NAD+ [cytosol] + L-Arabinitol [cytosol]
   Genes: Y39G8B.1

13. L-Arabitol:NADP+ 1-oxidoreductase (RC01759)
   H+ [mitochondrion] + NADPH [cytosol] + L-Arabinose [nucleus] <-> NADP+ [extracellular space] + L-Arabinitol [cytosol]
   Genes: Y39G8B.1